KBase model GCF_000012605.1: Glycerophospholipid metabolism
Organism: Hydrogenovibrio crunogenus XCL-2
52 reactions and 9 genes.
The model file names no subsystems; reactions are grouped by the subsystem or pathway that their identifiers have in BiGG, VMH, KEGG or MetaCyc, so a group may be only a fragment of its pathway.

- ATP + 1,2-Diacyl-sn-glycerol ditetradec-7-enoyl ⇌ ADP + 1,2-ditetradec-7-enoyl-sn-glycerol 3-phosphate in the cytosol. diacylglycerol kinase (n-C14:1) (EC 2.7.1.107), encoded by TCR_RS08365.
- CTP + 1,2-ditetradec-7-enoyl-sn-glycerol 3-phosphate ⇌ PPi + H+ + CDP-1,2-ditetradec-7-enoylglycerol in the cytosol. CDP-diacylglycerol synthetase (n-C14:1) (EC 2.7.7.41), encoded by TCR_RS06675.
- Glycerol-3-phosphate + CDP-1,2-ditetradec-7-enoylglycerol ⇌ CMP + Phosphatidylglycerophosphate ditetradec-7-enoyl in the cytosol. Phosphatidylglycerol synthase (n-C14:1) (EC 2.7.8.5), encoded by TCR_RS05955.
- H2O + Phosphatidylglycerophosphate ditetradec-7-enoyl → Phosphate + H+ + Phosphatidylglycerol ditetradec-7-enoyl in the cytosol. phosphatidylglycerol phosphate phosphatase (n-C14:1) (EC 3.1.3.27), encoded by TCR_RS04775.
- L-Serine + CDP-1,2-ditetradec-7-enoylglycerol → CMP + 2 H+ + phosphatidylserine ditetradec-7-enoyl in the cytosol. Phosphatidylserine syntase (n-C14:1) (EC 2.7.8.8), encoded by TCR_RS03140.
- NADP + Glycerol-3-phosphate ⇌ NADPH + H+ + Glycerone-phosphate in the cytosol. sn-Glycerol-3-phosphate:NADP+ 2-oxidoreductase (EC 1.1.1.94), encoded by TCR_RS10215.
- NAD + Glycerol-3-phosphate ⇌ NADH + H+ + Glycerone-phosphate in the cytosol. sn-Glycerol-3-phosphate:NAD+ 2-oxidoreductase (EC 1.1.1.8, 1.1.1.94), encoded by TCR_RS10215.
- H+ + Glycerol-3-phosphate + Octadecanoyl-ACP → ACP + 1-octadecanoyl-sn-glycerol 3-phosphate in the cytosol. glycerol-3-phosphate acyltransferase (C18:0) (EC 2.3.1.15), encoded by TCR_RS09465 and TCR_RS03685.
- 2 H+ + Octadecanoyl-ACP + 1-octadecanoyl-sn-glycerol 3-phosphate → ACP + 1,2-dioctadecanoyl-sn-glycerol 3-phosphate in the cytosol. 1-octadecanoyl-sn-glycerol 3-phosphate O-acyltransferase (n-C18:0) (EC 2.3.1.51), encoded by TCR_RS01825.
- CTP + 1,2-dioctadecanoyl-sn-glycerol 3-phosphate ⇌ PPi + H+ + CDP-1,2-dioctadecanoylglycerol in the cytosol. CDP-diacylglycerol synthetase (n-C18:0) (EC 2.7.7.41), encoded by TCR_RS06675.
- L-Serine + CDP-1,2-dioctadecanoylglycerol → CMP + 2 H+ + phosphatidylserine dioctadecanoyl in the cytosol. Phosphatidylserine syntase (n-C18:0) (EC 2.7.8.8), encoded by TCR_RS03140.
- 2 H+ + phosphatidylserine dioctadecanoyl → CO2 + phosphatidylethanolamine dioctadecanoyl in the cytosol. Phosphatidylserine decarboxylase (n-C18:0) (EC 4.1.1.65), no gene assigned.
- Glycerol-3-phosphate + CDP-1,2-dioctadecanoylglycerol ⇌ CMP + Phosphatidylglycerophosphate dioctadecanoyl in the cytosol. Phosphatidylglycerol synthase (n-C18:0) (EC 2.7.8.5), encoded by TCR_RS05955.
- H2O + Phosphatidylglycerophosphate dioctadecanoyl → Phosphate + H+ + Phosphatidylglycerol dioctadecanoyl in the cytosol. phosphatidylglycerol phosphate phosphatase (n-C18:0) (EC 3.1.3.27), encoded by TCR_RS04775.
- ATP + 1,2-Diacyl-sn-glycerol dioctadecanoyl ⇌ ADP + 1,2-dioctadecanoyl-sn-glycerol 3-phosphate in the cytosol. diacylglycerol kinase (n-C18:0) (EC 2.7.1.107), encoded by TCR_RS08365.
- ATP + 1,2-Diacyl-sn-glycerol dioctadec-11-enoyl ⇌ ADP + 1,2-dioctadec-11-enoyl-sn-glycerol 3-phosphate in the cytosol. diacylglycerol kinase (n-C18:1) (EC 2.7.1.107), encoded by TCR_RS08365.
- CTP + 1,2-dioctadec-11-enoyl-sn-glycerol 3-phosphate ⇌ PPi + H+ + CDP-1,2-dioctadec-11-enoylglycerol in the cytosol. CDP-diacylglycerol synthetase (n-C18:1) (EC 2.7.7.41), encoded by TCR_RS06675.
- Glycerol-3-phosphate + CDP-1,2-dioctadec-11-enoylglycerol ⇌ CMP + Phosphatidylglycerophosphate dioctadec-11-enoyl in the cytosol. Phosphatidylglycerol synthase (n-C18:1) (EC 2.7.8.5), encoded by TCR_RS05955.
- H2O + Phosphatidylglycerophosphate dioctadec-11-enoyl → Phosphate + H+ + Phosphatidylglycerol dioctadec-11-enoyl in the cytosol. phosphatidylglycerol phosphate phosphatase (n-C18:1) (EC 3.1.3.27), encoded by TCR_RS04775.
- L-Serine + CDP-1,2-dioctadec-11-enoylglycerol → CMP + 2 H+ + phosphatidylserine dioctadec-11-enoyl in the cytosol. Phosphatidylserine syntase (n-C18:1) (EC 2.7.8.8), encoded by TCR_RS03140.
- ATP + 1,2-Diacyl-sn-glycerol dihexadecanoyl ⇌ ADP + 1,2-dihexadecanoyl-sn-glycerol 3-phosphate in the cytosol. diacylglycerol kinase (n-C16:0) (EC 2.7.1.107), encoded by TCR_RS08365.
- CTP + 1,2-dihexadecanoyl-sn-glycerol 3-phosphate ⇌ PPi + H+ + CDP-1,2-dihexadecanoylglycerol in the cytosol. CDP-diacylglycerol synthetase (n-C16:0) (EC 2.7.7.41), encoded by TCR_RS06675.
- Glycerol-3-phosphate + CDP-1,2-dihexadecanoylglycerol ⇌ CMP + Phosphatidylglycerophosphate dihexadecanoyl in the cytosol. Phosphatidylglycerol synthase (n-C16:0) (EC 2.7.8.5), encoded by TCR_RS05955.
- H2O + Phosphatidylglycerophosphate dihexadecanoyl → Phosphate + H+ + Phosphatidylglycerol dihexadecanoyl in the cytosol. phosphatidylglycerol phosphate phosphatase (n-C16:0) (EC 3.1.3.27), encoded by TCR_RS04775.
- L-Serine + CDP-1,2-dihexadecanoylglycerol → CMP + 2 H+ + phosphatidylserine dihexadecanoyl in the cytosol. Phosphatidylserine syntase (n-C16:0) (EC 2.7.8.8), encoded by TCR_RS03140.
- Glycerol-3-phosphate + Dodecanoyl-ACP → ACP + 1-dodecanoyl-sn-glycerol 3-phosphate in the cytosol. glycerol-3-phosphate acyltransferase (C12:0) (EC 2.3.1.15), encoded by TCR_RS09465 and TCR_RS03685.
- H+ + Dodecanoyl-ACP + 1-dodecanoyl-sn-glycerol 3-phosphate → ACP + 1,2-didodecanoyl-sn-glycerol 3-phosphate in the cytosol. 1-tetradecanoyl-sn-glycerol 3-phosphate O-acyltransferase (n-C12:0) (EC 2.3.1.51), encoded by TCR_RS01825.
- CTP + 1,2-didodecanoyl-sn-glycerol 3-phosphate ⇌ PPi + H+ + CDP-1,2-didodecanoylglycerol in the cytosol. CDP-diacylglycerol synthetase (n-C12:0) (EC 2.7.7.41), encoded by TCR_RS06675.
- L-Serine + CDP-1,2-didodecanoylglycerol → CMP + 2 H+ + phosphatidylserine didodecanoyl in the cytosol. Phosphatidylserine syntase (n-C12:0) (EC 2.7.8.8), encoded by TCR_RS03140.
- Glycerol-3-phosphate + CDP-1,2-didodecanoylglycerol ⇌ CMP + Phosphatidylglycerophosphate didodecanoyl in the cytosol. Phosphatidylglycerol synthase (n-C12:0) (EC 2.7.8.5), encoded by TCR_RS05955.
- H2O + Phosphatidylglycerophosphate didodecanoyl → Phosphate + H+ + Phosphatidylglycerol didodecanoyl in the cytosol. phosphatidylglycerol phosphate phosphatase (n-C14:0) (EC 3.1.3.27), encoded by TCR_RS04775.
- ATP + 1,2-Diacyl-sn-glycerol didodecanoyl ⇌ ADP + 1,2-didodecanoyl-sn-glycerol 3-phosphate in the cytosol. diacylglycerol kinase (n-C12:0) (EC 2.7.1.107), encoded by TCR_RS08365.
- Glycerol-3-phosphate + Myristoyl-ACP → ACP + 1-tetradecanoyl-sn-glycerol 3-phosphate in the cytosol. glycerol-3-phosphate acyltransferase (C14:0) (EC 2.3.1.15), encoded by TCR_RS09465 and TCR_RS03685.
- H+ + Myristoyl-ACP + 1-tetradecanoyl-sn-glycerol 3-phosphate → ACP + 1,2-ditetradecanoyl-sn-glycerol 3-phosphate in the cytosol. 1-tetradecanoyl-sn-glycerol 3-phosphate O-acyltransferase (n-C14:0) (EC 2.3.1.51), encoded by TCR_RS01825.
- CTP + 1,2-ditetradecanoyl-sn-glycerol 3-phosphate ⇌ PPi + H+ + CDP-1,2-ditetradecanoylglycerol in the cytosol. CDP-diacylglycerol synthetase (n-C14:0) (EC 2.7.7.41), encoded by TCR_RS06675.
- L-Serine + CDP-1,2-ditetradecanoylglycerol → CMP + 2 H+ + phosphatidylserine ditetradecanoyl in the cytosol. Phosphatidylserine syntase (n-C14:0) (EC 2.7.8.8), encoded by TCR_RS03140.
- Glycerol-3-phosphate + CDP-1,2-ditetradecanoylglycerol ⇌ CMP + Phosphatidylglycerophosphate ditetradecanoyl in the cytosol. Phosphatidylglycerol synthase (n-C14:0) (EC 2.7.8.5), encoded by TCR_RS05955.
- H2O + Phosphatidylglycerophosphate ditetradecanoyl → Phosphate + H+ + Phosphatidylglycerol ditetradecanoyl in the cytosol. phosphatidylglycerol phosphate phosphatase (n-C14:0) (EC 3.1.3.27), encoded by TCR_RS04775.
- ATP + 1,2-Diacyl-sn-glycerol ditetradecanoyl ⇌ ADP + 1,2-ditetradecanoyl-sn-glycerol 3-phosphate in the cytosol. diacylglycerol kinase (n-C14:0) (EC 2.7.1.107), encoded by TCR_RS08365.
- 2 H+ + Glycerol-3-phosphate + Octadecenoyl-ACP → ACP + 1-octadec-11-enoyl-sn-glycerol 3-phosphate in the cytosol. glycerol-3-phosphate acyltransferase (C18:1) (EC 2.3.1.15), encoded by TCR_RS09465 and TCR_RS03685.
- H+ + Octadecenoyl-ACP + 1-octadec-11-enoyl-sn-glycerol 3-phosphate → ACP + 1,2-dioctadec-11-enoyl-sn-glycerol 3-phosphate in the cytosol. 1-octadec-7-enoyl-sn-glycerol 3-phosphate O-acyltransferase (n-C18:1) (EC 2.3.1.51), encoded by TCR_RS01825.
- 2 H+ + Glycerol-3-phosphate + Tetradecenoyl-ACP → ACP + 1-tetradec-7-enoyl-sn-glycerol 3-phosphate in the cytosol. glycerol-3-phosphate acyltransferase (C14:1) (EC 2.3.1.15), encoded by TCR_RS09465 and TCR_RS03685.
- H+ + Tetradecenoyl-ACP + 1-tetradec-7-enoyl-sn-glycerol 3-phosphate → ACP + 1,2-ditetradec-7-enoyl-sn-glycerol 3-phosphate in the cytosol. 1-tetradec-7-enoyl-sn-glycerol 3-phosphate O-acyltransferase (n-C14:1) (EC 2.3.1.51), encoded by TCR_RS01825.
- 2 H+ + Glycerol-3-phosphate + Hexadecenoyl-ACP → ACP + 1-hexadec-9-enoyl-sn-glycerol 3-phosphate in the cytosol. glycerol-3-phosphate acyltransferase (C16:1) (EC 2.3.1.15), encoded by TCR_RS09465 and TCR_RS03685.
- H+ + Hexadecenoyl-ACP + 1-hexadec-9-enoyl-sn-glycerol 3-phosphate → ACP + 1,2-dihexadec-9-enoyl-sn-glycerol 3-phosphate in the cytosol. 1-hexadec-7-enoyl-sn-glycerol 3-phosphate O-acyltransferase (n-C16:1) (EC 2.3.1.51), encoded by TCR_RS01825.
- CTP + 1,2-dihexadec-9-enoyl-sn-glycerol 3-phosphate ⇌ PPi + H+ + CDP-1,2-dihexadec-9-enoylglycerol in the cytosol. CDP-diacylglycerol synthetase (n-C16:1) (EC 2.7.7.41), encoded by TCR_RS06675.
- L-Serine + CDP-1,2-dihexadec-9-enoylglycerol → CMP + 2 H+ + phosphatidylserine dihexadec-9-enoyl in the cytosol. Phosphatidylserine syntase (n-C16:1) (EC 2.7.8.8), encoded by TCR_RS03140.
- Glycerol-3-phosphate + CDP-1,2-dihexadec-9-enoylglycerol ⇌ CMP + Phosphatidylglycerophosphate dihexadec-9-enoyl in the cytosol. Phosphatidylglycerol synthase (n-C16:1) (EC 2.7.8.5), encoded by TCR_RS05955.
- H2O + Phosphatidylglycerophosphate dihexadec-9-enoyl → Phosphate + H+ + Phosphatidylglycerol dihexadec-9-enoyl in the cytosol. phosphatidylglycerol phosphate phosphatase (n-C16:1) (EC 3.1.3.27), encoded by TCR_RS04775.
- ATP + 1,2-Diacyl-sn-glycerol dihexadec-9-enoyl ⇌ ADP + 1,2-dihexadec-9-enoyl-sn-glycerol 3-phosphate in the cytosol. diacylglycerol kinase (n-C16:1) (EC 2.7.1.107), encoded by TCR_RS08365.
- 2 H+ + Glycerol-3-phosphate + Palmitoyl-ACP → ACP + 1-hexadecanoyl-sn-glycerol 3-phosphate in the cytosol. glycerol-3-phosphate acyltransferase (C16:0) (EC 2.3.1.15), encoded by TCR_RS09465 and TCR_RS03685.
- H+ + Palmitoyl-ACP + 1-hexadecanoyl-sn-glycerol 3-phosphate → ACP + 1,2-dihexadecanoyl-sn-glycerol 3-phosphate in the cytosol. 1-hexadecanoyl-sn-glycerol 3-phosphate O-acyltransferase (n-C16:0) (EC 2.3.1.51), encoded by TCR_RS01825.

Genes: TCR_RS01825, TCR_RS08365, TCR_RS06675, TCR_RS03140, TCR_RS04775, TCR_RS10215, TCR_RS09465, TCR_RS03685, TCR_RS05955